Protein export - Labrenzia sp. PHM005
KEGG pathway labp03060
Organism: Labrenzia sp. PHM005 (Prokaryotes > Bacteria > Alphaproteobacteria > Labrenzia)
Derived from the reference map by orthology, which does not show that the pathway is active here.
Class: Genetic Information Processing > Folding, sorting and degradation

[Genes]
secY (FJ695_15125): preprotein translocase subunit SecY [K03076]
secE (FJ695_14955): preprotein translocase subunit SecE [K03073]
secG (FJ695_19100): preprotein translocase subunit SecG [K03075]
secD (FJ695_18790): protein translocase subunit SecD [K03072]
secF (FJ695_18785): protein translocase subunit SecF [K03074]
yajC (FJ695_18795): preprotein translocase subunit YajC [K03210]
yidC (FJ695_00475): membrane protein insertase YidC [K03217]
secA (FJ695_06915): preprotein translocase subunit SecA [K03070; EC 7.4.2.8]
secB (FJ695_04005): protein-export chaperone SecB [K03071]
FJ695_05345: signal recognition particle protein [K03106; EC 3.6.5.4]
ffs (FJ695_01960): signal recognition particle sRNA small type [K01983]
ftsY (FJ695_04375): signal recognition particle-docking protein FtsY [K03110]
FJ695_17780: twin-arginine translocase TatA/TatE family subunit [K03116]
tatB (FJ695_17785): twin-arginine translocase subunit TatB [K03117]
tatC (FJ695_17790): twin-arginine translocase subunit TatC [K03118]
lepB (FJ695_21480): signal peptidase I [K03100; EC 3.4.21.89]
lepB (FJ695_21485): signal peptidase I [K03100; EC 3.4.21.89]
FJ695_26730: signal peptidase II [K03101; EC 3.4.23.36]
